YL2 (AGStecher/OMM12-Resource): L-glutamate degradation II
Organism: Bifidobacterium animalis
8 reactions and 4 genes.

1. L-Aspartate:2-oxoglutarate aminotransferase (rxn00260_c0), EC 2.6.1.1
   2-Oxoglutarate + L-Aspartate ⇌ L-Glutamate + Oxaloacetate  (cytosol)
   Genes: QQQ90157_1 or QQQ90624_1
   KEGG R00355; MetaNetX MNXR96079

2. L-Phenylalanine:2-oxoglutarate aminotransferase (rxn00493_c0), EC 2.6.1.1, 2.6.1.57, 2.6.1.27
   2-Oxoglutarate + L-Phenylalanine ⇌ L-Glutamate + Phenylpyruvate  (cytosol)
   Genes: QQQ89807_1 or QQQ90157_1 or QQQ90624_1
   MetaNetX MNXR102631

3. L-Tyrosine:2-oxoglutarate aminotransferase (rxn00527_c0), EC 2.6.1.1
   2-Oxoglutarate + L-Tyrosine ⇌ L-Glutamate + p-hydroxyphenylpyruvate  (cytosol)
   Genes: QQQ89807_1 or QQQ90157_1 or QQQ90624_1
   KEGG R00734; MetaNetX MNXR105000

4. L-Cysteine:2-oxoglutarate aminotransferase (rxn00647_c0), EC 2.6.1.1
   2-Oxoglutarate + L-Cysteine ⇌ L-Glutamate + Mercaptopyruvate  (cytosol)
   Genes: QQQ90157_1 or QQQ90624_1
   KEGG R00895, R00896; MetaNetX MNXR96990

5. L-Cysteate:2-oxoglutarate aminotransferase (rxn01757_c0), EC 2.6.1.1
   2-Oxoglutarate + L-Cysteate ⇌ L-Glutamate + 3-Sulfopyruvate  (cytosol)
   Genes: QQQ90157_1 or QQQ90624_1
   KEGG R02433; MetaNetX MNXR95161

6. 3-Sulfino-L-alanine:2-oxoglutarate aminotransferase (rxn01906_c0), EC 2.6.1.1
   2-Oxoglutarate + 3-Sulfinoalanine ⇌ L-Glutamate + 3-Sulfinopyruvate  (cytosol)
   Genes: QQQ90157_1 or QQQ90624_1
   KEGG R02619; MetaNetX MNXR107620

7. L-erythro-4-Hydroxyglutamate:2-oxoglutarate aminotransferase (rxn15507_c0), EC 2.6.1.1
   2-Oxoglutarate + (2S,4R)-2-amino-4-hydroxypentanedioate ⇌ L-Glutamate + (2R)-2-hydroxy-4-oxopentanedioate  (cytosol)
   Genes: QQQ90157_1 or QQQ90624_1

8. L-Aspartate ammonia-lyase (rxn00347_c0), EC 4.3.1.1
   L-Aspartate → NH3 + Fumarate  (cytosol)
   Genes: QQQ90012_1
   KEGG R00490; MetaNetX MNXR96099